A KEGG organism pathway
Organism: Ralstonia solanacearum CMR15 (Prokaryotes > Bacteria > Betaproteobacteria > Ralstonia)
Projected from a reference pathway through KEGG orthologs, so not all of it need apply to this organism.

[Genes]
dnaQ (CMR15_11454): DNA polymerase III epsilon subunit [K02342; EC 2.7.7.7]
dnaE (CMR15_11173): DNA polymerase III, alpha subunit [K02337; EC 2.7.7.7]
dnaX (CMR15_20397): DNA polymerase III subunits gamma and tau [K02343; EC 2.7.7.7]
holB (CMR15_11789): DNA polymerase III, delta' subunit [K02341; EC 2.7.7.7]
holA (CMR15_10671): DNA-directed DNA polymerase, delta subunit [K02340; EC 2.7.7.7]
holC (CMR15_10965): DNA polymerase III chi subunit [K02339; EC 2.7.7.7]
dnaN (CMR15_10002): DNA polymerase III, beta-subunit [K02338; EC 2.7.7.7]
dnaB (CMR15_20519): replicative DNA helicase [K02314; EC 5.6.2.3]
dnaG (CMR15_11161): DNA primase [K02316; EC 2.7.7.101]
ssb (CMR15_30484): ssDNA-binding protein, controls activity of RecBCD nuclease [K03111]
rnhA (CMR15_11467): Ribonuclease H (RNase H) [K03469; EC 3.1.26.4]
rnhB (CMR15_20629): Ribonuclease HII (RNase HII) [K03470; EC 3.1.26.4]
polA (CMR15_11146): DNA polymerase I (POL I) [K02335; EC 2.7.7.7]
ligA (CMR15_20609): DNA ligase [K01972; EC 6.5.1.2]

Name of this pathway: DNA replication - Ralstonia solanacearum CMR15
KEGG pathway rsm03030
Class: Genetic Information Processing > Replication and repair
